Path2Models BMID000000142581: Lipoic acid metabolism
Organism: Listeria monocytogenes SLCC2372
2 reactions and 2 genes.
The model assigns no subsystems; reactions are grouped by the KEGG pathway of their KEGG reaction, so a group may be only a fragment of its pathway. Arrows are two-way because the pipeline did not curate directions.

1. R07771 (MNXR60509_i), EC 2.7.7.63
   AMP + a [lipoyl-carrier protein] N6-lipoyl-L-lysine ⇌ lipoyl-AMP(1-) + apoprotein  (intracellular)
   Genes: LMOSLCC2372_0774 or LMOSLCC2372_0944

2. ATP:lipoate adenylyltransferase (MNXR8719_i), EC 2.7.7.63
   H(+) + lipoate + ATP ⇌ diphosphate(3-) + lipoyl-AMP(1-)  (intracellular)
   Genes: LMOSLCC2372_0774 or LMOSLCC2372_0944